Metabolic pathways - Rhizobium sp. WYJ-E13 (part 6 of 9)
KEGG pathway rhiw01100
Organism: Rhizobium sp. WYJ-E13 (Prokaryotes > Bacteria > Alphaproteobacteria > Rhizobium)
Projected from a reference pathway through KEGG orthologs, so not all of it need apply to this organism.

## Further reactions
* p-Cumate <=> cis-2,3-Dihydroxy-2,3-dihydro-p-cumate. p-Cumate + Oxygen + NADH + H+ <=> cis-2,3-Dihydroxy-2,3-dihydro-p-cumate + NAD+ (R05247, EC 1.14.12.25). Catalysed by p-cumate 2,3-dioxygenase ferredoxin component: KQ933_32875.
* D-Galacturonate <=> D-Tagaturonate (R01983, EC 5.3.1.12). Catalysed by glucuronate isomerase: uxaC.
* Acetoacetate <=> (R)-3-Hydroxybutanoate. (R)-3-Hydroxybutanoate + NAD+ <=> Acetoacetate + NADH + H+ (R01361, EC 1.1.1.30). Catalysed by 3-hydroxybutyrate dehydrogenase: KQ933_14085, KQ933_22310.
* 3-Aminopropanal <=> beta-Alanine. 3-Aminopropanal + NAD+ + H2O <=> beta-Alanine + NADH + H+ (R00904, EC 1.2.1.3). Catalysed by aldehyde dehydrogenase (NAD+): KQ933_23695, KQ933_30440, KQ933_31430, KQ933_33215.
* 8-Amino-7-(carboxyamino)nonanoate <=> Dethiobiotin. 8-Amino-7-(carboxyamino)nonanoate + ATP <=> Dethiobiotin + ADP + Orthophosphate (R12934, EC 6.3.3.3). Catalysed by dethiobiotin synthetase: bioD.
* UDP-N-acetyl-alpha-D-glucosamine <=> UDP-N-acetyl-2-amino-2-deoxy-D-glucuronate. UDP-N-acetyl-alpha-D-glucosamine + 2 NAD+ + H2O <=> UDP-N-acetyl-2-amino-2-deoxy-D-glucuronate + 2 NADH + 2 H+ (R00421, EC 1.1.1.136). Catalysed by UDP-N-acetyl-D-glucosamine dehydrogenase: KQ933_27880.
* 1D-myo-Inositol 3-phosphate <=> myo-Inositol. 1D-myo-Inositol 3-phosphate + H2O <=> myo-Inositol + Orthophosphate (R01187, EC 3.1.3.25). Catalysed by myo-inositol-1(or 4)-monophosphatase: KQ933_02090, KQ933_16290, KQ933_24470, KQ933_28005, KQ933_28740.
* Agmatine <=> Putrescine. Agmatine + H2O <=> Putrescine + Urea (R01157, EC 3.5.3.11). Catalysed by agmatinase: speB (KQ933_05015), KQ933_11855.
* gamma-L-Glutamylputrescine <=> gamma-Glutamyl-gamma-aminobutyraldehyde. gamma-L-Glutamylputrescine + H2O + Oxygen <=> gamma-Glutamyl-gamma-aminobutyraldehyde + Ammonia + Hydrogen peroxide (R07415, EC 1.4.3.-). Catalysed by gamma-glutamylputrescine oxidase: KQ933_01555.
* 6-Phospho-D-gluconate <=> 2-Dehydro-3-deoxy-6-phospho-D-gluconate. 6-Phospho-D-gluconate <=> 2-Dehydro-3-deoxy-6-phospho-D-gluconate + H2O (R02036, EC 4.2.1.12). Catalysed by phosphogluconate dehydratase: edd (KQ933_01540).
* 1-Acyl-sn-glycerol 3-phosphate <=> Phosphatidate. Phosphatidate + CoA <=> 1-Acyl-sn-glycerol 3-phosphate + Acyl-CoA (R02241, EC 2.3.1.51). Catalysed by 1-acyl-sn-glycerol-3-phosphate acyltransferase: KQ933_17880.
* 3-(Methylthio)propanoyl-CoA <=> 3-(Methylthio)acryloyl-CoA. 3-(Methylthio)propanoyl-CoA + Acceptor <=> 3-(Methylthio)acryloyl-CoA + Reduced acceptor (R11130, EC 1.3.99.41). Catalysed by 3-(methylsulfanyl)propanoyl-CoA dehydrogenase: KQ933_00950, KQ933_02400.
* Prephenate <=> 3-(4-Hydroxyphenyl)pyruvate. Prephenate + NAD+ <=> 3-(4-Hydroxyphenyl)pyruvate + CO2 + NADH + H+ (R01728, EC 1.3.1.12). Catalysed by cyclohexadieny/prephenate dehydrogenase: KQ933_17900.
* L-Arogenate <=> L-Tyrosine. L-Arogenate + NAD+ <=> L-Tyrosine + CO2 + NADH + H+ (R00732, EC 1.3.1.43). Catalysed by cyclohexadieny/prephenate dehydrogenase: KQ933_17900.
* Toluene <=> Benzyl alcohol. Benzyl alcohol + 2 Oxidized ferredoxin + H2O <=> Toluene + Oxygen + 2 Reduced ferredoxin + 2 H+ (R02550, EC 1.14.15.26, 1.14.13.-). Catalysed by toluene monooxygenase electron transfer component: KQ933_32895.
* Benzaldehyde <=> Benzoate. Benzaldehyde + NAD+ + H2O <=> Benzoate + NADH + H+ (R01419, EC 1.2.1.28). Catalysed by benzaldehyde dehydrogenase (NAD): KQ933_32350.
* L-Arogenate <=> L-Phenylalanine. L-Arogenate <=> L-Phenylalanine + H2O + CO2 (R00691, EC 4.2.1.51). Catalysed by prephenate dehydratase: KQ933_20275.
* UDP-glucose <=> UDP-6-sulfoquinovose. UDP-glucose + Sulfite <=> UDP-6-sulfoquinovose + H2O (R05775, EC 3.13.1.1). Catalysed by UDP-sulfoquinovose synthase: KQ933_16010.
* UDP-glucuronate <=> UDP-D-galacturonate (R01385, EC 5.1.3.6). Catalysed by UDP-glucuronate 4-epimerase: KQ933_29080.
* Hexadecanoic acid <=> Palmitoyl-CoA. ATP + Hexadecanoic acid + CoA <=> AMP + Palmitoyl-CoA + Diphosphate (R01280, EC 6.2.1.3). Catalysed by long-chain-fatty-acid---CoA ligase: KQ933_00550.
* Ubiquinone + NADH + H+ => Ubiquinol + NAD+. Ubiquinone + NADH + H+ + 4 H+ <=> Ubiquinol + NAD+ + 4 H+ (R11945, EC 7.1.1.2). Catalysed by NADH-quinone oxidoreductase subunit A: KQ933_05155; NADH-quinone oxidoreductase subunit B: KQ933_05160; NADH-quinone oxidoreductase subunit C: KQ933_05165; NADH-quinone oxidoreductase subunit D: KQ933_05170; NADH-quinone oxidoreductase subunit E: KQ933_05180, KQ933_05190; NADH-quinone oxidoreductase subunit F: nuoF (KQ933_05185); NADH-quinone oxidoreductase subunit G: nuoG (KQ933_05195); NADH-quinone oxidoreductase subunit H: nuoH (KQ933_05200); NADH-quinone oxidoreductase subunit I: nuoI (KQ933_05205); NADH-quinone oxidoreductase subunit J: KQ933_05210; NADH-quinone oxidoreductase subunit K: nuoK (KQ933_05215); NADH-quinone oxidoreductase subunit L: nuoL (KQ933_05220); NADH-quinone oxidoreductase subunit M: KQ933_05225; NADH-quinone oxidoreductase subunit N: nuoN (KQ933_05230).
* D-Ribose 5-phosphate <=> 5-Phospho-alpha-D-ribose 1-diphosphate. ATP + D-Ribose 5-phosphate <=> AMP + 5-Phospho-alpha-D-ribose 1-diphosphate (R01049, EC 2.7.6.1). Catalysed by ribose-phosphate pyrophosphokinase: KQ933_13545, prs (KQ933_29740).
* 2-Oxoadipate <=> Glutaryl-CoA. 2-Oxoadipate + CoA + NAD+ <=> Glutaryl-CoA + CO2 + NADH + H+ (R01933, EC 1.2.1.-). Catalysed by dihydrolipoyl dehydrogenase: lpdA; 2-oxoglutarate dehydrogenase E2 component (dihydrolipoamide succinyltransferase): odhB.
* 3-Dehydroshikimate <=> 3,4-Dihydroxybenzoate. 3-Dehydroshikimate <=> 3,4-Dihydroxybenzoate + H2O (R01627, EC 4.2.1.118). Catalysed by 3-dehydroshikimate dehydratase: KQ933_10655.
* Malonyl-[acyl-carrier protein] + Hexadecanoyl-[acp] <=> 3-Oxostearoyl-[acp]. Hexadecanoyl-[acp] + Malonyl-[acyl-carrier protein] <=> 3-Oxostearoyl-[acp] + Acyl-carrier protein + CO2 (R07762, EC 2.3.1.179, 2.3.1.41). Catalysed by 3-oxoacyl-[acyl-carrier-protein] synthase I: fabB; 3-oxoacyl-[acyl-carrier-protein] synthase II: fabF, KQ933_11820, KQ933_11825.
* 3-Oxostearoyl-[acp] <=> (3R)-3-Hydroxyoctadecanoyl-[acyl-carrier protein]. 3-Oxostearoyl-[acp] + NADPH + H+ <=> (3R)-3-Hydroxyoctadecanoyl-[acyl-carrier protein] + NADP+ (R07763, EC 1.1.1.100). Catalysed by 3-oxoacyl-[acyl-carrier protein] reductase: KQ933_03975, fabG, KQ933_09700, KQ933_15030, KQ933_15425, KQ933_18145, KQ933_21820, KQ933_26150, KQ933_26585, KQ933_27720, KQ933_31960, KQ933_33210.
* (3R)-3-Hydroxyoctadecanoyl-[acyl-carrier protein] <=> (2E)-Octadecenoyl-[acp]. (3R)-3-Hydroxyoctadecanoyl-[acyl-carrier protein] <=> (2E)-Octadecenoyl-[acp] + H2O (R07764, EC 2.3.1.-, 4.2.1.-). Catalysed by 3-hydroxyacyl-[acyl-carrier-protein] dehydratase: fabZ, KQ933_11830.
* (2E)-Octadecenoyl-[acp] <=> Octadecanoyl-[acyl-carrier protein]. (2E)-Octadecenoyl-[acp] + NADH + H+ <=> Octadecanoyl-[acyl-carrier protein] + NAD+ (R07765, EC 1.3.1.9). Catalysed by enoyl-[acyl-carrier protein] reductase I: fabI.
* Retinol <=> Retinal. Retinol + NAD+ <=> Retinal + NADH + H+ (R02124, EC 1.1.1.1). Catalysed by alcohol dehydrogenase: KQ933_03165; S-(hydroxymethyl)glutathione dehydrogenase / alcohol dehydrogenase: KQ933_07665; alcohol dehydrogenase, propanol-preferring: KQ933_10015, adhP (KQ933_29030), KQ933_29355.
* CoA <=> Acyl-carrier protein. CoA + Apo-[acyl-carrier protein] <=> Adenosine 3',5'-bisphosphate + Acyl-carrier protein (R01625, EC 2.7.8.7). Catalysed by holo-[acyl-carrier protein] synthase: acpS (KQ933_04230).
* Pantetheine 4'-phosphate <=> Dephospho-CoA. Dephospho-CoA + H2O <=> Pantetheine 4'-phosphate + AMP (R03036, EC 3.6.1.9). Catalysed by nucleoside triphosphate diphosphatase: mazG (KQ933_06890).
* Acetoacetyl-CoA <=> Acetoacetate. ATP + Acetoacetate + CoA <=> AMP + Diphosphate + Acetoacetyl-CoA (R01357, EC 6.2.1.16). Catalysed by acetoacetyl-CoA synthetase: KQ933_01640, KQ933_33155.
* Acetoacetyl-CoA <=> (S)-3-Hydroxybutanoyl-CoA. (S)-3-Hydroxybutanoyl-CoA + NADP+ <=> Acetoacetyl-CoA + NADPH + H+ (R01976, EC 1.1.1.157). Catalysed by 3-hydroxybutyryl-CoA dehydrogenase: KQ933_17820.
* (S)-3-Hydroxybutanoyl-CoA <=> (R)-3-Hydroxybutanoyl-CoA (R03276, EC 5.1.2.3). Catalysed by 3-hydroxyacyl-CoA dehydrogenase / enoyl-CoA hydratase / 3-hydroxybutyryl-CoA epimerase: KQ933_00960.
* (R)-3-Hydroxybutanoyl-CoA <=> Poly-beta-hydroxybutyrate. n (R)-3-Hydroxybutanoyl-CoA <=> Poly-beta-hydroxybutyrate + n CoA (R04254, EC 2.3.1.304). Catalysed by poly[(R)-3-hydroxyalkanoate] polymerase subunit PhaC: phaC (KQ933_06385).
* Poly-beta-hydroxybutyrate <=> (R)-3-((R)-3-Hydroxybutanoyloxy)butanoate. Poly-beta-hydroxybutyrate + H2O <=> Poly[(R)-3-hydroxybutanoate]x + (R)-3-((R)-3-Hydroxybutanoyloxy)butanoate (R05118, EC 3.1.1.75). Catalysed by poly(3-hydroxybutyrate) depolymerase: phaZ (KQ933_19650).
* 3-Oxopropanoate <=> beta-Alanine. L-Alanine + 3-Oxopropanoate <=> Pyruvate + beta-Alanine (R00907, EC 2.6.1.18). Catalysed by beta-alanine--pyruvate transaminase: KQ933_13905, KQ933_28335.
* 3-Oxopropanoate <=> beta-Alanine. beta-Alanine + 2-Oxoglutarate <=> 3-Oxopropanoate + L-Glutamate (R00908, EC 2.6.1.19). Catalysed by 4-aminobutyrate aminotransferase / (S)-3-amino-2-methylpropionate transaminase / 5-aminovalerate transaminase: KQ933_28355.
* Propanoyl-CoA <=> Propanoyl phosphate. Propanoyl-CoA + Orthophosphate <=> Propanoyl phosphate + CoA (R00921, EC 2.3.1.8). Catalysed by phosphate acetyltransferase: KQ933_09385.
* Propanoyl-CoA <=> Enzyme N6-(S-propyldihydrolipoyl)lysine. Propanoyl-CoA + Enzyme N6-(dihydrolipoyl)lysine <=> CoA + Enzyme N6-(S-propyldihydrolipoyl)lysine (R10998, EC 2.3.1.168). Catalysed by 2-oxoisovalerate dehydrogenase E2 component (dihydrolipoyl transacylase): KQ933_24275.
* 2-Chloro-3-oxoadipate <=> 2,5-Dichloro-4-oxohex-2-enedioate. 2,5-Dichloro-4-oxohex-2-enedioate + 2 NADH + 2 H+ <=> 2-Chloro-3-oxoadipate + Hydrochloric acid + 2 NAD+ (R06848, EC 1.3.1.32). Catalysed by maleylacetate reductase: KQ933_22540.
* 2,5-Dichloro-4-oxohex-2-enedioate <=> 2,5-Dichloro-carboxymethylenebut-2-en-4-olide. 2,5-Dichloro-carboxymethylenebut-2-en-4-olide + H2O <=> 2,5-Dichloro-4-oxohex-2-enedioate (R06835, EC 3.1.1.45). Catalysed by carboxymethylenebutenolidase: KQ933_01855, KQ933_22795.
* L-Glutamate <=> L-Glutamine. L-Glutamine + H2O <=> L-Glutamate + Ammonia (R00256, EC 3.5.1.2, 6.3.5.5). Catalysed by glutaminase: KQ933_08040; carbamoyl-phosphate synthase large subunit: carB; carbamoyl-phosphate synthase small subunit: carA; phosphoribosylformylglycinamidine synthase subunit PurQ / glutaminase: purQ.
* L-Glutamate <=> D-Glutamate (R00260, EC 5.1.1.3). Catalysed by glutamate racemase: murI (KQ933_08060).
* 2-Oxoglutarate <=> L-Glutamate. 2 L-Glutamate + NADP+ <=> L-Glutamine + 2-Oxoglutarate + NADPH + H+ (R00114, EC 1.4.1.13). Catalysed by glutamate synthase (NADPH) large chain: gltB; glutamate synthase (NADPH) small chain: KQ933_16605.
* L-Glutamate <=> (S)-1-Pyrroline-5-carboxylate. (S)-1-Pyrroline-5-carboxylate + NAD+ + 2 H2O <=> L-Glutamate + NADH + H+ (R00707, EC 1.2.1.88). Catalysed by RHH-type transcriptional regulator, proline utilization regulon repressor / proline dehydrogenase / delta 1-pyrroline-5-carboxylate dehydrogenase: putA.
* 2-Oxoglutarate <=> L-Glutamate. L-Glutamate + NAD+ + H2O <=> 2-Oxoglutarate + Ammonia + NADH + H+ (R00243, EC 1.4.1.2). Catalysed by glutamate dehydrogenase: KQ933_19455.
* Glyoxylate <=> Glycolate. Glycolate + NADP+ <=> Glyoxylate + NADPH + H+ (R00465, EC 1.1.1.79). Catalysed by glyoxylate/hydroxypyruvate reductase: KQ933_20535, KQ933_30455.
* (4R)-4-Hydroxy-2-oxoglutarate <=> L-erythro-4-Hydroxyglutamate. L-erythro-4-Hydroxyglutamate + 2-Oxoglutarate <=> (4R)-4-Hydroxy-2-oxoglutarate + L-Glutamate (R05052, EC 2.6.1.1). Catalysed by aspartate aminotransferase: KQ933_13405.
* L-erythro-4-Hydroxyglutamate <=> L-1-Pyrroline-3-hydroxy-5-carboxylate. L-1-Pyrroline-3-hydroxy-5-carboxylate + NAD+ + 2 H2O <=> L-erythro-4-Hydroxyglutamate + NADH + H+ (R04444, EC 1.2.1.88). Catalysed by RHH-type transcriptional regulator, proline utilization regulon repressor / proline dehydrogenase / delta 1-pyrroline-5-carboxylate dehydrogenase: putA.
* L-erythro-4-Hydroxyglutamate <=> L-1-Pyrroline-3-hydroxy-5-carboxylate. L-1-Pyrroline-3-hydroxy-5-carboxylate + NADP+ + 2 H2O <=> L-erythro-4-Hydroxyglutamate + NADPH + H+ (R04445, EC 1.2.1.88). Catalysed by RHH-type transcriptional regulator, proline utilization regulon repressor / proline dehydrogenase / delta 1-pyrroline-5-carboxylate dehydrogenase: putA.
* L-erythro-4-Hydroxyglutamate <=> L-4-Hydroxyglutamate semialdehyde. L-erythro-4-Hydroxyglutamate + NADH + H+ <=> L-4-Hydroxyglutamate semialdehyde + NAD+ + H2O (R05051, EC 1.2.1.88). Catalysed by RHH-type transcriptional regulator, proline utilization regulon repressor / proline dehydrogenase / delta 1-pyrroline-5-carboxylate dehydrogenase: putA.
* (4R)-4-Hydroxy-2-oxoglutarate <=> L-erythro-4-Hydroxyglutamate. D-Aspartate + (4R)-4-Hydroxy-2-oxoglutarate <=> Oxaloacetate + L-erythro-4-Hydroxyglutamate (R05053, EC 2.6.1.21). Catalysed by D-alanine transaminase: KQ933_06875.
* Glyoxylate <=> Glycolate. Glycolate + Acceptor <=> Glyoxylate + Reduced acceptor (R00476, EC 1.1.99.14). Catalysed by glycolate dehydrogenase FAD-linked subunit: KQ933_01925; glycolate dehydrogenase FAD-binding subunit: glcE; glycolate dehydrogenase iron-sulfur subunit: glcF.
* Glycolaldehyde <=> Glycolate. Glycolaldehyde + NAD+ + H2O <=> Glycolate + NADH + H+ (R01333, EC 1.2.1.21). Catalysed by lactaldehyde dehydrogenase / glycolaldehyde dehydrogenase: aldA (KQ933_15210).
* Pyridoxine <=> Pyridoxine phosphate. ATP + Pyridoxine <=> ADP + Pyridoxine phosphate (R01909, EC 2.7.1.35). Catalysed by pyridoxine kinase: pdxY (KQ933_19450).
* Hydroxypyruvate <=> 2-Hydroxy-3-oxopropanoate (R01394, EC 5.3.1.22). Catalysed by hydroxypyruvate isomerase: KQ933_15100, hyi (KQ933_15135).
* Glycine <=> L-2-Amino-3-oxobutanoic acid. Acetyl-CoA + Glycine <=> CoA + L-2-Amino-3-oxobutanoic acid (R00371, EC 2.3.1.29). Catalysed by glycine C-acetyltransferase: KQ933_13225.
* Glycine <=> L-Threonine. L-Threonine <=> Glycine + Acetaldehyde (R00751, EC 4.1.2.48). Catalysed by threonine aldolase: KQ933_16615.
* L-Threonine <=> L-2-Amino-3-oxobutanoic acid. L-Threonine + NAD+ <=> L-2-Amino-3-oxobutanoic acid + NADH + H+ (R01465, EC 1.1.1.103). Catalysed by threonine 3-dehydrogenase: tdh (KQ933_13220).
* alpha-Aminopropiononitrile <=> Alanine. alpha-Aminopropiononitrile + 2 H2O <=> Alanine + Ammonia (R03542, EC 3.5.5.1). Catalysed by nitrilase: KQ933_03770.
* gamma-Amino-gamma-cyanobutanoate <=> Glutamate. gamma-Amino-gamma-cyanobutanoate + 2 H2O <=> Glutamate + Ammonia (R01887, EC 3.5.5.1). Catalysed by nitrilase: KQ933_03770.
* L-Aspartate <=> D-Aspartate (R00491, EC 5.1.1.13). Catalysed by aspartate racemase: KQ933_12180.
* Pyruvate <=> (S)-Lactate. (S)-Lactate + 2 Ferricytochrome c <=> Pyruvate + 2 Ferrocytochrome c + 2 H+ (R00196, EC 1.1.2.3). Catalysed by L-lactate dehydrogenase (cytochrome): KQ933_14145, KQ933_24165.
* Acetate <=> Acetyl adenylate. ATP + Acetate <=> Diphosphate + Acetyl adenylate (R00316, EC 6.2.1.1). Catalysed by acetyl-CoA synthetase: KQ933_17720, acs.
* Acetyl adenylate <=> Acetyl-CoA. Acetyl adenylate + CoA <=> AMP + Acetyl-CoA (R00236, EC 6.2.1.1). Catalysed by acetyl-CoA synthetase: KQ933_17720, acs.
* Acetaldehyde <=> Acetate. Acetaldehyde + NAD+ + H2O <=> Acetate + NADH + H+ (R00710, EC 1.2.1.3). Catalysed by aldehyde dehydrogenase (NAD+): KQ933_23695, KQ933_30440, KQ933_31430, KQ933_33215.
* Acetaldehyde <=> Acetate. Acetaldehyde + NADP+ + H2O <=> Acetate + NADPH + H+ (R00711, EC 1.2.1.-). Catalysed by aldehyde dehydrogenase: KQ933_17485.
* Acetaldehyde <=> Phosphonoacetaldehyde. Phosphonoacetaldehyde + H2O <=> Acetaldehyde + Orthophosphate (R00747, EC 3.11.1.1). Catalysed by phosphonoacetaldehyde hydrolase: KQ933_21210.
* Methylphosphonate <=> alpha-D-Ribose 1-methylphosphonate 5-triphosphate. ATP + Methylphosphonate <=> alpha-D-Ribose 1-methylphosphonate 5-triphosphate + Adenine (R10185, EC 2.7.8.37). Catalysed by alpha-D-ribose 1-methylphosphonate 5-triphosphate synthase subunit PhnL: phnL (KQ933_20430); alpha-D-ribose 1-methylphosphonate 5-triphosphate synthase subunit PhnI: KQ933_20445; alpha-D-ribose 1-methylphosphonate 5-triphosphate synthase subunit PhnH: phnH (KQ933_20450); alpha-D-ribose 1-methylphosphonate 5-triphosphate synthase subunit PhnG: phnG (KQ933_20455).
* alpha-D-Ribose 1-methylphosphonate 5-triphosphate <=> alpha-D-Ribose 1-methylphosphonate 5-phosphate. alpha-D-Ribose 1-methylphosphonate 5-triphosphate + H2O <=> alpha-D-Ribose 1-methylphosphonate 5-phosphate + Diphosphate (R10186, EC 3.6.1.63). Catalysed by alpha-D-ribose 1-methylphosphonate 5-triphosphate diphosphatase: KQ933_04675, KQ933_09550, KQ933_20395, KQ933_24915.
* alpha-D-Ribose 1-methylphosphonate 5-phosphate <=> alpha-D-Ribose 1,2-cyclic phosphate 5-phosphate. alpha-D-Ribose 1-methylphosphonate 5-phosphate + S-Adenosyl-L-methionine + Reduced acceptor <=> alpha-D-Ribose 1,2-cyclic phosphate 5-phosphate + Methane + L-Methionine + 5'-Deoxyadenosine + Acceptor (R10204, EC 4.7.1.1). Catalysed by alpha-D-ribose 1-methylphosphonate 5-phosphate C-P lyase: KQ933_20440.
* alpha-D-Ribose 1,2-cyclic phosphate 5-phosphate <=> D-Ribose 1,5-bisphosphate. alpha-D-Ribose 1,2-cyclic phosphate 5-phosphate + H2O <=> D-Ribose 1,5-bisphosphate (R10205, EC 3.1.4.55). Catalysed by phosphoribosyl 1,2-cyclic phosphate phosphodiesterase: KQ933_07280.
* D-Ribose 1,5-bisphosphate <=> 5-Phospho-alpha-D-ribose 1-diphosphate. D-Ribose 1,5-bisphosphate + ATP <=> 5-Phospho-alpha-D-ribose 1-diphosphate + ADP (R06836, EC 2.7.4.23). Catalysed by ribose 1,5-bisphosphokinase: phnN (KQ933_20390).
* Methylglyoxal <=> Pyruvate. Methylglyoxal + NAD+ + H2O <=> Pyruvate + NADH + H+ (R00203, EC 1.2.1.22). Catalysed by lactaldehyde dehydrogenase / glycolaldehyde dehydrogenase: aldA.
* Pyruvate <=> (R)-Lactate. (R)-Lactate + 2 Ferricytochrome c <=> Pyruvate + 2 Ferrocytochrome c + 2 H+ (R00197, EC 1.1.2.4). Catalysed by D-lactate dehydrogenase (cytochrome): KQ933_12400.
* Acetyl phosphate <=> Acetate. Acetyl phosphate + H2O <=> Acetate + Orthophosphate (R00317, EC 3.6.1.7). Catalysed by acylphosphatase: KQ933_25015.
* Pyruvate <=> Acetyl-CoA. Pyruvate + CoA + NAD+ <=> Acetyl-CoA + CO2 + NADH + H+ (R00209, EC 1.2.1.104). Catalysed by pyruvate dehydrogenase E1 component subunit alpha: pdhA (KQ933_06775); pyruvate dehydrogenase E1 component subunit beta: KQ933_06780; dihydrolipoyl dehydrogenase: lpdA; pyruvate dehydrogenase E2 component (dihydrolipoyllysine-residue acetyltransferase): KQ933_06790.
* Pyruvate <=> (R)-Lactate. (R)-Lactate + NAD+ <=> Pyruvate + NADH + H+ (R00704, EC 1.1.1.28). Catalysed by D-lactate dehydrogenase: KQ933_15915.
* Pyruvate <=> L-Cysteine. L-Cysteine + H2O <=> Hydrogen sulfide + Pyruvate + Ammonia (R00782, EC 4.4.1.13). Catalysed by cysteine-S-conjugate beta-lyase: KQ933_06605, KQ933_32560.
* L-Cystine <=> Thiocysteine. L-Cystine + H2O <=> Pyruvate + Ammonia + Thiocysteine (R02408, EC 4.4.1.13). Catalysed by cysteine-S-conjugate beta-lyase: KQ933_06605, KQ933_32560.
* L-Cysteate <=> 3-Sulfopyruvate. L-Cysteate + 2-Oxoglutarate <=> 3-Sulfopyruvate + L-Glutamate (R02433, EC 2.6.1.1). Catalysed by aspartate aminotransferase: KQ933_13405.
* Pyruvate <=> D-Alanine. D-Alanine + 2-Oxoglutarate <=> Pyruvate + D-Glutamate (R01148, EC 2.6.1.21). Catalysed by D-alanine transaminase: KQ933_06875.
* D-Alanine <=> D-Alanyl-D-alanine. ATP + 2 D-Alanine <=> ADP + Orthophosphate + D-Alanyl-D-alanine (R01150, EC 6.3.2.4). Catalysed by D-alanine-D-alanine ligase: KQ933_09645, KQ933_12640.
* Pyruvate <=> D-Alanine. D-Amino acid + Pyruvate <=> 2-Oxo acid + D-Alanine (R01344, EC 2.6.1.21). Catalysed by D-alanine transaminase: KQ933_06875.
* Pyruvate <=> Mercaptopyruvate. Mercaptopyruvate + Thioredoxin <=> Hydrogen sulfide + Pyruvate + Thioredoxin disulfide (R03105, EC 2.8.1.2). Catalysed by thiosulfate/3-mercaptopyruvate sulfurtransferase: sseA (KQ933_05920), KQ933_30040.
* D-Cysteine <=> Pyruvate. D-Cysteine + H2O <=> Hydrogen sulfide + Ammonia + Pyruvate (R01874, EC 4.4.1.15). Catalysed by D-cysteine desulfhydrase: KQ933_27230, KQ933_30050.
* Pyruvate <=> Acetate. Pyruvate + Ubiquinone + H2O <=> Acetate + Ubiquinol + CO2 (R03145, EC 1.2.5.1). Catalysed by pyruvate dehydrogenase (quinone): poxB (KQ933_28735), poxB (KQ933_32115).
* 3-Sulfinylpyruvate <=> 3-Sulfino-L-alanine. 3-Sulfino-L-alanine + 2-Oxoglutarate <=> 3-Sulfinylpyruvate + L-Glutamate (R02619, EC 2.6.1.1). Catalysed by aspartate aminotransferase: KQ933_13405.
* L-Cysteine + [Enzyme]-cysteine <=> [Enzyme]-S-sulfanylcysteine. [Enzyme]-cysteine + L-Cysteine <=> [Enzyme]-S-sulfanylcysteine + L-Alanine (R07460, EC 2.8.1.7). Catalysed by cysteine desulfurase: KQ933_07795.
* Mercaptopyruvate <=> L-Cysteine. L-Cysteine + 2-Oxoglutarate <=> Mercaptopyruvate + Glutamate (R00896, EC 2.6.1.1). Catalysed by aspartate aminotransferase: KQ933_13405.
* Phosphoenolpyruvate <=> Pyruvate. Nucleoside triphosphate + Pyruvate <=> NDP + Phosphoenolpyruvate (R02320, EC 2.7.1.40). Catalysed by pyruvate kinase: pyk.
* Oxaloacetate <=> L-Aspartate. L-Aspartate + H2O + Oxygen <=> Oxaloacetate + Ammonia + Hydrogen peroxide (R00357, EC 1.4.3.16). Catalysed by L-aspartate oxidase: KQ933_31335.
* Glyoxylate <=> Glycolate. Glycolate + NAD+ <=> Glyoxylate + NADH + H+ (R00717, EC 1.1.1.26). Catalysed by glyoxylate reductase: KQ933_20310.
* 2-Oxoglutarate <=> Succinyl-CoA. 2-Oxoglutarate + CoA + NAD+ <=> Succinyl-CoA + CO2 + NADH + H+ (R08549, EC 1.2.1.105). Catalysed by 2-oxoglutarate dehydrogenase E1 component: KQ933_18285; dihydrolipoyl dehydrogenase: lpdA; 2-oxoglutarate dehydrogenase E2 component (dihydrolipoamide succinyltransferase): odhB.
* D-Glutamate <=> D-Glutamine. D-Glutamine + H2O <=> D-Glutamate + Ammonia (R01579, EC 3.5.1.2). Catalysed by glutaminase: KQ933_08040; phosphoribosylformylglycinamidine synthase subunit PurQ / glutaminase: purQ.
* Long-chain acyl-[acyl-carrier protein] <=> 5'-Methylthioadenosine. Acyl-[acyl-carrier protein] + S-Adenosyl-L-methionine <=> Acyl-carrier protein + 5'-Methylthioadenosine + N-Acyl-L-homoserine lactone (R08940, EC 2.3.1.184). Catalysed by acyl homoserine lactone synthase: KQ933_13060.
* Succinate semialdehyde <=> 2,4-Dihydroxyhept-2-enedioate. Succinate semialdehyde + Pyruvate <=> 2,4-Dihydroxyhept-2-enedioate (R01647, EC 4.1.2.52). Catalysed by 4-hydroxy-2-oxoheptanedioate aldolase: hpaI (KQ933_22425), KQ933_26880.
* 2-Hydroxy-6-oxoocta-2,4,7-trienoate <=> 3-Vinylcatechol. 3-Vinylcatechol + Oxygen <=> 2-Hydroxy-6-oxoocta-2,4,7-trienoate (R05404, EC 1.13.11.2). Catalysed by catechol 2,3-dioxygenase: KQ933_03430.
* 2-Methylpropanoyl-CoA <=> 2-Methylprop-2-enoyl-CoA. 2-Methylpropanoyl-CoA + Acceptor <=> 2-Methylprop-2-enoyl-CoA + Reduced acceptor (R02661, EC 1.3.8.1, 1.3.8.7). Catalysed by butyryl-CoA dehydrogenase: KQ933_24260; acyl-CoA dehydrogenase: KQ933_18885, KQ933_26100.
* 2-Methylprop-2-enoyl-CoA <=> (S)-3-Hydroxyisobutyryl-CoA. 2-Methylprop-2-enoyl-CoA + H2O <=> (S)-3-Hydroxyisobutyryl-CoA (R04224, EC 4.2.1.17). Catalysed by enoyl-CoA hydratase: KQ933_21530; 3-hydroxyacyl-CoA dehydrogenase / enoyl-CoA hydratase / 3-hydroxybutyryl-CoA epimerase: KQ933_00960.
* (S)-3-Hydroxyisobutyrate <=> (S)-Methylmalonate semialdehyde. (S)-3-Hydroxyisobutyrate + NAD+ <=> (S)-Methylmalonate semialdehyde + NADH + H+ (R05066, EC 1.1.1.31). Catalysed by 3-hydroxyisobutyrate dehydrogenase: mmsB (KQ933_27075), KQ933_27775.
* (S)-Methylmalonate semialdehyde <=> Propanoyl-CoA. (S)-Methylmalonate semialdehyde + CoA + NAD+ <=> Propanoyl-CoA + CO2 + NADH + H+ (R00935, EC 1.2.1.27). Catalysed by malonate-semialdehyde dehydrogenase (acetylating) / methylmalonate-semialdehyde dehydrogenase: KQ933_01685.
* (S)-Methylmalonate semialdehyde <=> Methylmalonate. (S)-Methylmalonate semialdehyde + NAD+ + H2O <=> Methylmalonate + NADH + H+ (R03869, EC 1.2.1.3). Catalysed by aldehyde dehydrogenase (NAD+): KQ933_23695, KQ933_30440, KQ933_31430, KQ933_33215.
* (S)-Methylmalonate semialdehyde <=> L-3-Aminoisobutanoate. L-Alanine + (S)-Methylmalonate semialdehyde <=> Pyruvate + L-3-Aminoisobutanoate (R04187, EC 2.6.1.18). Catalysed by beta-alanine--pyruvate transaminase: KQ933_13905, KQ933_28335.
* (S)-Methylmalonate semialdehyde <=> L-3-Aminoisobutanoate. L-3-Aminoisobutanoate + 2-Oxoglutarate <=> (S)-Methylmalonate semialdehyde + L-Glutamate (R04188, EC 2.6.1.22). Catalysed by 4-aminobutyrate aminotransferase / (S)-3-amino-2-methylpropionate transaminase / 5-aminovalerate transaminase: KQ933_28355.
* 2-Methylpropanoyl-CoA <=> [Dihydrolipoyllysine-residue (2-methylpropanoyl)transferase] S-(2-methylpropanoyl)dihydrolipoyllysine. 2-Methylpropanoyl-CoA + Enzyme N6-(dihydrolipoyl)lysine <=> CoA + [Dihydrolipoyllysine-residue (2-methylpropanoyl)transferase] S-(2-methylpropanoyl)dihydrolipoyllysine (R02662, EC 2.3.1.168). Catalysed by 2-oxoisovalerate dehydrogenase E2 component (dihydrolipoyl transacylase): KQ933_24275.
* Phenylpyruvate <=> 2-Hydroxyphenylacetate. Phenylpyruvate + Oxygen <=> 2-Hydroxyphenylacetate + CO2 (R01372, EC 1.13.11.27). Catalysed by 4-hydroxyphenylpyruvate dioxygenase: hppD.
* D-Phenylalanine <=> Phenylpyruvate. D-Phenylalanine + 2-Oxoglutarate <=> Phenylpyruvate + D-Glutamate (R01582, EC 2.6.1.21). Catalysed by D-alanine transaminase: KQ933_06875.
* 2-Phenylacetamide <=> Phenylacetic acid. 2-Phenylacetamide + H2O <=> Phenylacetic acid + Ammonia (R02540, EC 3.5.1.4). Catalysed by amidase: KQ933_30130.
* Benzene-1,2,4-triol <=> 2-Maleylacetate. Benzene-1,2,4-triol + Oxygen <=> 2-Maleylacetate (R03891, EC 1.13.11.37). Catalysed by hydroxyquinol 1,2-dioxygenase: KQ933_22505.
* Benzene-1,2,4-triol <=> 3-Hydroxy-cis,cis-muconate. Benzene-1,2,4-triol + Oxygen <=> 3-Hydroxy-cis,cis-muconate (R04061, EC 1.13.11.37). Catalysed by hydroxyquinol 1,2-dioxygenase: KQ933_22505.
* 2,5-Dihydroxybenzoate <=> Maleylpyruvate. 2,5-Dihydroxybenzoate + Oxygen <=> Maleylpyruvate (R02656, EC 1.13.11.4). Catalysed by gentisate 1,2-dioxygenase: KQ933_32050.
* Maleylpyruvate <=> 3-Fumarylpyruvate (R03868, EC 5.2.1.4). Catalysed by maleylpyruvate isomerase: KQ933_32055.
* 3-Fumarylpyruvate <=> Fumarate + Pyruvate. 3-Fumarylpyruvate + H2O <=> Fumarate + Pyruvate (R01085, EC 3.7.1.20). Catalysed by fumarylpyruvate hydrolase: KQ933_11215, KQ933_32060.
* L-Phenylalanine <=> N-Acetyl-L-phenylalanine. Acetyl-CoA + L-Phenylalanine <=> CoA + N-Acetyl-L-phenylalanine (R00693, EC 2.3.1.53). Catalysed by L-phenylalanine/L-methionine N-acetyltransferase: KQ933_12595.
* L-Phenylalanine <=> 2-Phenylacetamide. L-Phenylalanine + Oxygen <=> 2-Phenylacetamide + CO2 (R00698, EC 1.11.1.21). Catalysed by catalase-peroxidase: katG (KQ933_26800).
* L-Phenylalanine <=> L-Tyrosine. Tetrahydrobiopterin + L-Phenylalanine + Oxygen <=> Dihydrobiopterin + L-Tyrosine + H2O (R01795, EC 1.14.16.1). Catalysed by phenylalanine-4-hydroxylase: KQ933_23995.
* Mandelonitrile <=> Prunasin. Prunasin + H2O <=> Mandelonitrile + D-Glucose (R02558, EC 3.2.1.21). Catalysed by beta-glucosidase: KQ933_17020.
* Prunasin <=> Amygdalin. Prunasin + D-Glucose <=> Amygdalin + H2O (R02985, EC 3.2.1.21). Catalysed by beta-glucosidase: KQ933_17020.
* Isoquercitrin <=> Rutin. Rutin + H2O <=> Isoquercitrin + beta-L-Rhamnose (R13063, EC 3.2.1.40). Catalysed by alpha-L-rhamnosidase: KQ933_25040.
* Quercetin <=> Isoquercitrin. Isoquercitrin + H2O <=> Quercetin + beta-D-Glucose (R13065, EC 3.2.1.21). Catalysed by beta-glucosidase: KQ933_17020.
* 4-Coumaryl alcohol <=> p-Hydroxyphenyl lignin (R04007, EC 1.11.1.21). Catalysed by catalase-peroxidase: katG.
* Coniferyl alcohol <=> Guaiacyl lignin (R02596, EC 1.11.1.21). Catalysed by catalase-peroxidase: katG.
* Sinapyl alcohol <=> Syringyl lignin (R03919, EC 1.11.1.21). Catalysed by catalase-peroxidase: katG.
* Itaconate <=> Itaconyl-CoA. ATP + Itaconate + CoA <=> ADP + Orthophosphate + Itaconyl-CoA (R02404, EC 6.2.1.5). Catalysed by succinyl-CoA synthetase alpha subunit: sucD; succinyl-CoA synthetase beta subunit: sucC.
* Glycerone phosphate <=> Methylglyoxal. Glycerone phosphate <=> Methylglyoxal + Orthophosphate (R01016, EC 4.2.3.3). Catalysed by methylglyoxal synthase: KQ933_20495.
* 2-Deoxy-5-keto-D-gluconic acid 6-phosphate <=> 2-Deoxy-5-keto-D-gluconic acid. 2-Deoxy-5-keto-D-gluconic acid + ATP <=> 2-Deoxy-5-keto-D-gluconic acid 6-phosphate + ADP (R05661, EC 2.7.1.92). Catalysed by 5-dehydro-2-deoxygluconokinase: iolC (KQ933_04155).
* D-Fructose 6-phosphate <=> D-Fructose 1,6-bisphosphate. Diphosphate + D-Fructose 6-phosphate <=> Orthophosphate + D-Fructose 1,6-bisphosphate (R00764, EC 2.7.1.90). Catalysed by diphosphate-dependent phosphofructokinase: KQ933_12745.
* D-Ribulose 5-phosphate <=> D-Ribulose. ATP + D-Ribulose <=> ADP + D-Ribulose 5-phosphate (R01526, EC 2.7.1.47). Catalysed by D-ribulokinase: KQ933_17240, KQ933_23605.
* D-Ribulose <=> Ribitol. Ribitol + NAD+ <=> D-Ribulose + NADH + H+ (R01895, EC 1.1.1.56). Catalysed by ribitol 2-dehydrogenase: KQ933_23600, KQ933_26825.
* GTP <=> GMP. GTP + H2O <=> GMP + Diphosphate (R00426, EC 3.6.1.9). Catalysed by nucleoside triphosphate diphosphatase: mazG.
* GTP <=> Guanosine 3'-diphosphate 5'-triphosphate. ATP + GTP <=> AMP + Guanosine 3'-diphosphate 5'-triphosphate (R00429, EC 2.7.6.5). Catalysed by GTP diphosphokinase / guanosine-3',5'-bis(diphosphate) 3'-diphosphatase: KQ933_04215.
* Guanosine 3'-diphosphate 5'-triphosphate <=> Guanosine 3',5'-bis(diphosphate). Guanosine 3'-diphosphate 5'-triphosphate + H2O <=> Guanosine 3',5'-bis(diphosphate) + Orthophosphate (R03409, EC 3.6.1.11, 3.6.1.40). Catalysed by exopolyphosphatase / guanosine-5'-triphosphate,3'-diphosphate pyrophosphatase: KQ933_01810, ppx (KQ933_04705).
* Guanosine 3',5'-bis(diphosphate) <=> GDP. Guanosine 3',5'-bis(diphosphate) + H2O <=> GDP + Diphosphate (R00336, EC 3.1.7.2). Catalysed by GTP diphosphokinase / guanosine-3',5'-bis(diphosphate) 3'-diphosphatase: KQ933_04215.
* GDP <=> GTP. GTP + Pyruvate <=> GDP + Phosphoenolpyruvate (R00430, EC 2.7.1.40). Catalysed by pyruvate kinase: pyk.
